One subsystem of JB_bin_30_pep (JianfengLiu1/Biohydrogen_GEMs_iMeta), a genome-scale metabolic model of an organism or community that the file does not name: 21 reactions and 7 genes.
The model file names no subsystems; reactions are grouped by the subsystem or pathway that their identifiers have in BiGG, VMH, KEGG or MetaCyc, so a group may be only a fragment of its pathway.

1. 3-ketoacyl-CoA thiolase
   3-Oxodecanoyl-CoA + CoA -> Acetyl-CoA + Octanoyl-CoA (n-C8:0CoA)  (cytosol)

2. Acetyl-CoA C-acyltransferase (hexanoyl-CoA) (r), EC 2.3.1.9
   Acetyl-CoA + Hexanoyl-CoA (n-C6:0CoA) <-> 3-Oxooctanoyl-CoA + CoA  (cytosol)
   MetaNetX MNXR95197

3. 3-hydroxyacyl-CoA dehydrogenase (3-oxooctanoyl-CoA), EC 1.1.1.211, 1.1.1.35
   3-Oxooctanoyl-CoA + H+ + NADH <-> (S)-3-Hydroxyoctanoyl-CoA + NAD+  (cytosol)
   Genes: JB_bin_30_GM000038
   Rhea 31195, 31196; KEGG R04745; MetaNetX MNXR100544

4. 3-hydroxyacyl-CoA dehydratase (3-hydroxyoctanoyl-CoA), EC 4.2.1.17, 4.2.1.74
   (S)-3-Hydroxyoctanoyl-CoA <-> H2O + Trans-Oct-2-enoyl-CoA  (cytosol)
   Rhea 31199, 31200; KEGG R04746; MetaNetX MNXR97888

5. Acetyl-CoA C-acyltransferase (dodecanoyl-CoA) (r), EC 2.3.1.16, 2.3.1.9
   Acetyl-CoA + Dodecanoyl-CoA (n-C12:0CoA) <-> 3-Oxotetradecanoyl-CoA + CoA  (cytosol)
   Rhea 31091, 31092; KEGG R03858; MetaNetX MNXR95201

6. Acetyl-CoA C-acyltransferase (tetradecanoyl-CoA) (r), EC 2.3.1.155, 2.3.1.16, 2.3.1.9
   Acetyl-CoA + Tetradecanoyl-CoA (n-C14:0CoA) <-> 3-Oxohexadecanoyl-CoA + CoA  (cytosol)
   Rhea 18161, 18162; KEGG R03991; MetaNetX MNXR95203

7. 3-hydroxyacyl-CoA dehydrogenase (3-oxohexadecanoyl-CoA), EC 1.1.1.211, 1.1.1.35
   3-Oxohexadecanoyl-CoA + H+ + NADH <-> (S)-3-Hydroxyhexadecanoyl-CoA + NAD+  (cytosol)
   Genes: JB_bin_30_GM000038
   Rhea 31159, 31160; KEGG R04737; MetaNetX MNXR100548

8. 3-hydroxyacyl-CoA dehydratase (3-hydroxyhexadecanoyl-CoA), EC 4.2.1.17, 4.2.1.74
   (S)-3-Hydroxyhexadecanoyl-CoA <-> H2O + Trans-Hexadec-2-enoyl-CoA  (cytosol)
   Rhea 31163, 31164; KEGG R04738; MetaNetX MNXR97892

9. Acetyl-CoA carboxylase, EC 6.4.1.2
   Acetyl-CoA + ATP + Bicarbonate -> ADP + H+ + Malonyl CoA + Phosphate  (cytosol)
   Genes: JB_bin_30_GM000710 or JB_bin_30_GM001526
   Rhea 11308, 11309; KEGG R00742; MetaNetX MNXR95219

10. Malonyl-CoA-ACP transacylase, EC 2.3.1.-, 2.3.1.0, 2.3.1.39, 2.3.1.85, 2.3.1.86
   Acyl carrier protein + Malonyl CoA <-> CoA + Malonyl-[acyl-carrier protein]  (cytosol)
   Genes: JB_bin_30_GM000121
   KEGG R01626; MetaNetX MNXR101421

11. Acetyl-CoA C-acyltransferase (3-oxovaleryl-CoA)
   Acetyl-CoA + Propanoyl-CoA <-> 3-Ocopentanoyl-CoA + CoA  (cytosol)
   MetaNetX MNXR105195

12. 3-hydroxyacyl-CoA dehydrogenase (3-hydroxyacyl-CoA dehydrogenase (3-oxovaleryl-CoA))
   3-Ocopentanoyl-CoA + H+ + NADH <-> 3-Hydroxypentoyl-CoA + NAD+  (cytosol)
   Genes: JB_bin_30_GM000038
   MetaNetX MNXR100745

13. Acyl-CoA dehydrogenase (decanoyl-CoA), EC 1.3.99.3
   Decanoyl-CoA (n-C10:0CoA) + FAD <-> Trans-Dec-2-enoyl-CoA + FADH2  (cytosol)
   MetaNetX MNXR95298

14. 3-hydroxyacyl-CoA dehydratase (3-hydroxydecanoyl-CoA), EC 4.2.1.17, 4.2.1.74
   (S)-3-Hydroxydecanoyl-CoA <-> Trans-Dec-2-enoyl-CoA + H2O  (cytosol)
   Rhea 31191, 31192; KEGG R04744; MetaNetX MNXR97889

15. Acyl-CoA dehydrogenase (dodecanoyl-CoA), EC 1.3.3.6, 1.3.8.7, 1.3.8.8, 1.3.99.-, 1.3.99.3
   Dodecanoyl-CoA (n-C12:0CoA) + FAD <-> Trans-Dodec-2-enoyl-CoA + FADH2  (cytosol)
   Rhea 31039, 31040; KEGG R03857; MetaNetX MNXR95299

16. 3-hydroxyacyl-CoA dehydrogenase (3-oxodecanoyl-CoA), EC 1.1.1.211, 1.1.1.35
   3-Oxodecanoyl-CoA + H+ + NADH <-> (S)-3-Hydroxydecanoyl-CoA + NAD+  (cytosol)
   Genes: JB_bin_30_GM000038
   Rhea 31187, 31188; KEGG R04743; MetaNetX MNXR100545

17. 3-hydroxyacyl-CoA dehydrogenase (3-oxododecanoyl-CoA), EC 1.1.1.211, 1.1.1.35
   3-Oxododecanoyl-CoA + H+ + NADH <-> (S)-3-Hydroxydodecanoyl-CoA + NAD+  (cytosol)
   Genes: JB_bin_30_GM000038
   Rhea 31179, 31180; KEGG R04741; MetaNetX MNXR100546

18. Acyl-CoA dehydrogenase (butanoyl-CoA), EC 1.3.3.6, 1.3.8.1, 1.3.8.7, 1.3.99.-, 1.3.99.3
   Butanoyl-CoA + FAD -> Crotonoyl-CoA + FADH2  (cytosol)
   Rhea 24004, 24005; KEGG R01175; MetaNetX MNXR95302

19. Acyl-CoA dehydrogenase (butanoyl-CoA)
   Crotonoyl-CoA + FADH2 -> Butanoyl-CoA + FAD  (cytosol)
   Genes: JB_bin_30_GM000376 or JB_bin_30_GM001404 or JB_bin_30_GM001405

20. 3-hydroxyacyl-CoA dehydrogenase (acetoacetyl-CoA), EC 1.1.1.35
   Acetoacetyl-CoA + H+ + NADH <-> (S)-3-Hydroxybutanoyl-CoA + NAD+  (cytosol)
   Genes: JB_bin_30_GM000038
   Rhea 30799, 30800; KEGG R01975; MetaNetX MNXR100541

21. 3-hydroxyacyl-CoA dehydrogenase (acetoacetyl-CoA), EC 1.1.1.35
   (S)-3-Hydroxybutanoyl-CoA + NAD+ -> Acetoacetyl-CoA + H+ + NADH  (cytosol)
   Genes: JB_bin_30_GM000038
   Rhea 30799, 30800; KEGG R01975; MetaNetX MNXR100541

Subsystem: Membrane Lipid Metabolism